Organism: Bos taurus
Category: Metabolic
Propagated by homology from PW019010

Description
A triglyceride (TG, triacylglycerol, TAG, or triacylglyceride) is an ester derived from glycerol and three fatty acids. Triglycerides are the main constituents of body fat in humans and other animals, as well as vegetable fat. They are also present in the blood to enable the bidirectional transference of adipose fat and blood glucose from the liver, and are a major component of human skin oils (Wikipedia). De novo biosynthesis of triglycerides is also known as the phosphatidic acid pathway, and it is mainly associated with the liver and adipose tissue. All membrane-localized enzymes are coloured dark green in the image. First, dihydroxyacetone phosphate (or glycerone phosphate) from glycolysis is used by the cytosolic enzyme glycerol-3-phosphate dehydrogenase [NAD(+)] to synthesize sn-glycerol 3-phosphate. Second, the mitochondrial outer membrane enzyme glycerol-3-phosphate acyltransferase esterifies an acyl-group to the sn-1 position of sn-glycerol 3-phosphate to form 1-acyl-sn-glycerol 3-phosphate (lysophosphatidic acid or LPA). The next three steps are localized to the endoplasmic reticulum membrane. The enzyme 1-acyl-sn-glycerol-3-phosphate acyltransferase converts LPA into phosphatidic acid (1,2-diacyl-sn-glycerol 3-phosphate) by esterifying an acyl-group to the sn-2 position of the glycerol backbone. Next, magnesium-dependent phosphatidate phosphatase catalyzes the conversion of phosphatidic acid into diacylglycerol. Last, the enzyme diacylglycerol O-acyltransferase synthesizes triacylglycerol from diacylglycerol and a fatty acyl-CoA.

Reactions and transport
1. NADH + Dihydroxyacetone phosphate + Hydrogen Ion => NAD + Glycerol 3-phosphate; catalysed by Glycerol-3-phosphate dehydrogenase [NAD(+)], cytoplasmic (GPD1)
2. Palmityl-CoA + Glycerol 3-phosphate => Coenzyme A + LPA(16:0/0:0); catalysed by Dihydroxyacetone phosphate acyltransferase (GNPAT)
3. Transport: LPA(16:0/0:0) [Mitochondrial Outer Membrane] => LPA(16:0/0:0) [Endoplasmic Reticulum Membrane]
4. LPA(16:0/0:0) + Stearidonoyl-CoA => Coenzyme A + PA(16:0/18:4(6Z,9Z,12Z,15Z)); catalysed by 1-acyl-sn-glycerol-3-phosphate acyltransferase alpha (AGPAT1)
5. PA(16:0/18:4(6Z,9Z,12Z,15Z)) + Water => DG(16:0/18:4(6Z,9Z,12Z,15Z)/0:0) + Phosphate; catalysed by Lipin 1 (LPIN1)
6. DG(16:0/18:4(6Z,9Z,12Z,15Z)/0:0) + Arachidonyl-CoA => Coenzyme A + TG(16:0/18:4(6Z,9Z,12Z,15Z)/20:4(5Z,8Z,11Z,14Z)); catalysed by Diacylglycerol O-acyltransferase 1 (DGAT1)

Linked pathways
Glycolysis via Dihydroxyacetone phosphate

Proteins
Glycerol-3-phosphate dehydrogenase [NAD(+)], cytoplasmic (GPD1, Q5EA88); Dihydroxyacetone phosphate acyltransferase (GNPAT, A4IF87); Lipin 1 (LPIN1, E1BPE8); Diacylglycerol O-acyltransferase 1 (DGAT1, Q8MK44); 1-acyl-sn-glycerol-3-phosphate acyltransferase alpha (AGPAT1, Q95JH2)

Metabolites
Arachidonyl-CoA; Coenzyme A; DG(16:0/18:4(6Z,9Z,12Z,15Z)/0:0); Dihydroxyacetone phosphate; Glycerol 3-phosphate; Hydrogen Ion; LPA(16:0/0:0); NAD; NADH; PA(16:0/18:4(6Z,9Z,12Z,15Z)); Palmityl-CoA; Phosphate; Stearidonoyl-CoA; TG(16:0/18:4(6Z,9Z,12Z,15Z)/20:4(5Z,8Z,11Z,14Z)); Water

References
PMID 8944226

Pathway: De Novo Triacylglycerol Biosynthesis TG(16:0/18:4(6Z,9Z,12Z,15Z)/20:4(5Z,8Z,11Z,14Z)) (SMP0074057, PW075073)